# Microbial metabolism in diverse environments - Aurantiacibacter gangjinensis (part 2 of 2)
KEGG pathway egn01120
Organism: Aurantiacibacter gangjinensis (Prokaryotes > Bacteria > Alphaproteobacteria > Aurantiacibacter)
The steps and any description are KEGG's general ones. This genome's genes are matched to them by orthology.

[Further reactions]
* L-Glutamate <=> L-Glutamine. 2 L-Glutamate + NADP+ <=> L-Glutamine + 2-Oxoglutarate + NADPH + H+ (R00114, EC 1.4.1.13). Catalysed by glutamate synthase (NADPH) large chain: BMF35_a0482; glutamate synthase (NADPH) small chain: BMF35_a0483.
* L-Glutamate <=> 2-Oxoglutarate. L-Glutamate + NAD+ + H2O <=> 2-Oxoglutarate + Ammonia + NADH + H+ (R00243, EC 1.4.1.2). Catalysed by glutamate dehydrogenase: BMF35_a0540.
* 2-Oxoglutarate <=> Succinyl-CoA. 2-Oxoglutarate + CoA + NAD+ <=> Succinyl-CoA + CO2 + NADH + H+ (R08549, EC 1.2.1.105). Catalysed by 2-oxoglutarate dehydrogenase E1 component: BMF35_a1527; dihydrolipoyl dehydrogenase: BMF35_a1524, BMF35_a1943; 2-oxoglutarate dehydrogenase E2 component (dihydrolipoamide succinyltransferase): BMF35_a1526.
* L-Glutamate <=> L-Glutamyl-tRNA(Glu). tRNA(Glu) + L-Glutamate + ATP <=> L-Glutamyl-tRNA(Glu) + Diphosphate + AMP (R05578, EC 6.1.1.17). Catalysed by glutamyl-tRNA synthetase: BMF35_a0938, BMF35_a1985.
* 5-Aminolevulinate <=> Porphobilinogen. 2 5-Aminolevulinate <=> Porphobilinogen + 2 H2O (R00036, EC 4.2.1.24). Catalysed by porphobilinogen synthase: BMF35_a0708.
* Porphobilinogen <=> Hydroxymethylbilane. 4 Porphobilinogen + H2O <=> Hydroxymethylbilane + 4 Ammonia (R00084, EC 2.5.1.61). Catalysed by hydroxymethylbilane synthase: BMF35_a1321.
* Hydroxymethylbilane <=> Uroporphyrinogen III. Hydroxymethylbilane <=> Uroporphyrinogen III + H2O (R03165, EC 4.2.1.75). Catalysed by uroporphyrinogen-III synthase: BMF35_a1322.
* Uroporphyrinogen III <=> Precorrin 2. 2 S-Adenosyl-L-methionine + Uroporphyrinogen III <=> 2 S-Adenosyl-L-homocysteine + Precorrin 2 (R03194, EC 2.1.1.107). Catalysed by uroporphyrin-III C-methyltransferase / precorrin-2 dehydrogenase / sirohydrochlorin ferrochelatase: BMF35_a1356; uroporphyrin-III C-methyltransferase: BMF35_a0155.
* Precorrin 2 <=> Sirohydrochlorin. Precorrin 2 + NAD+ <=> Sirohydrochlorin + NADH + H+ (R03947, EC 1.3.1.76). Catalysed by uroporphyrin-III C-methyltransferase / precorrin-2 dehydrogenase / sirohydrochlorin ferrochelatase: BMF35_a1356.
* Isocitrate <=> Glyoxylate. Isocitrate <=> Succinate + Glyoxylate (R00479, EC 4.1.3.1). Catalysed by isocitrate/methylisocitrate lyase: BMF35_a2197.
* 3-Phospho-D-glycerate <=> 3-Phosphonooxypyruvate. 3-Phospho-D-glycerate + NAD+ <=> 3-Phosphonooxypyruvate + NADH + H+ (R01513, EC 1.1.1.95). Catalysed by D-3-phosphoglycerate dehydrogenase / 2-oxoglutarate reductase: BMF35_a1342.
* D-Fructose 6-phosphate <=> D-Fructose 1,6-bisphosphate. Diphosphate + D-Fructose 6-phosphate <=> Orthophosphate + D-Fructose 1,6-bisphosphate (R00764, EC 2.7.1.90). Catalysed by diphosphate-dependent phosphofructokinase: BMF35_a1251.
* D-Ribose 5-phosphate <=> 5-Phospho-alpha-D-ribose 1-diphosphate. ATP + D-Ribose 5-phosphate <=> AMP + 5-Phospho-alpha-D-ribose 1-diphosphate (R01049, EC 2.7.6.1). Catalysed by ribose-phosphate pyrophosphokinase: BMF35_a0797.
* L-Serine <=> O-Acetyl-L-serine. L-Serine + Acetyl-CoA <=> O-Acetyl-L-serine + CoA (R00586, EC 2.3.1.30). Catalysed by serine O-acetyltransferase: BMF35_a2426.
* Hydrogen sulfide + O-Acetyl-L-serine <=> Acetate + L-Cysteine. O-Acetyl-L-serine + Hydrogen sulfide <=> L-Cysteine + Acetate (R00897, EC 2.5.1.47). Catalysed by cysteine synthase: BMF35_a0190, BMF35_a1899.
* L-Serine <=> 5,10-Methylenetetrahydromethanopterin. L-Serine + 5,6,7,8-Tetrahydromethanopterin <=> 5,10-Methylenetetrahydromethanopterin + Glycine + H2O (R09099, EC 2.1.2.1). Catalysed by glycine hydroxymethyltransferase: BMF35_a1826.
* 2-Phospho-D-glycerate <=> 3-Phospho-D-glycerate (R01518, EC 5.4.2.11). Catalysed by 2,3-bisphosphoglycerate-dependent phosphoglycerate mutase: BMF35_a0765.
* alpha-D-Glucose 6-phosphate <=> beta-D-Fructose 6-phosphate (R02740, EC 5.3.1.9). Catalysed by glucose-6-phosphate isomerase: BMF35_a2117.
* Homogentisate <=> 4-Maleylacetoacetate. Homogentisate + Oxygen <=> 4-Maleylacetoacetate (R02519, EC 1.13.11.5). Catalysed by homogentisate 1,2-dioxygenase: BMF35_a1302.
* 4-Maleylacetoacetate <=> 4-Fumarylacetoacetate (R03181, EC 5.2.1.2). Catalysed by maleylacetoacetate isomerase: BMF35_a1301.
* S-(Hydroxymethyl)glutathione <=> S-Formylglutathione. S-(Hydroxymethyl)glutathione + NAD+ <=> S-Formylglutathione + NADH + H+ (R06983, EC 1.1.1.284). Catalysed by S-(hydroxymethyl)glutathione dehydrogenase / alcohol dehydrogenase: BMF35_a0960.
* S-Formylglutathione <=> Formate. S-Formylglutathione + H2O <=> Formate + Glutathione (R00527, EC 3.1.2.12). Catalysed by S-formylglutathione hydrolase: BMF35_a0958.
* L-Aspartate 4-semialdehyde <=> (2S,4S)-4-Hydroxy-2,3,4,5-tetrahydrodipicolinate. L-Aspartate 4-semialdehyde + Pyruvate <=> (2S,4S)-4-Hydroxy-2,3,4,5-tetrahydrodipicolinate + H2O (R10147, EC 4.3.3.7). Catalysed by 4-hydroxy-tetrahydrodipicolinate synthase: BMF35_a1570.
* 3-Hydroxypimeloyl-CoA <=> 3-Oxopimeloyl-CoA. 3-Hydroxypimeloyl-CoA + NAD+ <=> 3-Oxopimeloyl-CoA + NADH + H+ (R05305, EC 1.1.1.35). Catalysed by 3-hydroxyacyl-CoA dehydrogenase: BMF35_a1592.
* 3-Oxopimeloyl-CoA <=> Glutaryl-CoA. 3-Oxopimeloyl-CoA + CoA <=> Glutaryl-CoA + Acetyl-CoA (R05586, EC 2.3.1.16). Catalysed by acetyl-CoA acyltransferase: BMF35_a1593.
* Ammonia <=> L-Glutamine. ATP + L-Glutamate + Ammonia <=> ADP + Orthophosphate + L-Glutamine (R00253, EC 6.3.1.2). Catalysed by glutamine synthetase: BMF35_a0206.
* Acrylic acid <=> Acrylamide. Acrylic acid + Ammonia <=> Acrylamide + H2O (R05551, EC 3.5.1.4). Catalysed by amidase: BMF35_a0288.
* 3'-Phosphoadenylyl sulfate <=> Adenylyl sulfate. 3'-Phosphoadenylyl sulfate + H2O <=> Adenylyl sulfate + Orthophosphate (R00508, EC 3.1.3.7). Catalysed by 3'(2'), 5'-bisphosphate nucleotidase: BMF35_a1066.
* O-Succinyl-L-homoserine + Hydrogen sulfide <=> L-Homocysteine + Succinate (R01288, EC 2.5.1.-). Catalysed by O-succinylhomoserine sulfhydrylase: BMF35_a1470.
* Thiosulfate <=> Sulfite. Thiosulfate + Cyanide ion <=> Sulfite + Thiocyanate (R01931, EC 2.8.1.1). Catalysed by thiosulfate/3-mercaptopyruvate sulfurtransferase: BMF35_a0152.
* D-Glucose 1-phosphate <=> UDP-glucose. UTP + D-Glucose 1-phosphate <=> Diphosphate + UDP-glucose (R00289, EC 2.7.7.9). Catalysed by UTP--glucose-1-phosphate uridylyltransferase: BMF35_a0527.
* UDP-glucose <=> UDP-glucuronate. UDP-glucose + H2O + 2 NAD+ <=> UDP-glucuronate + 2 NADH + 2 H+ (R00286, EC 1.1.1.22). Catalysed by UDPglucose 6-dehydrogenase: BMF35_a0150.
* O-Phospho-L-serine <=> L-Serine. O-Phospho-L-serine + H2O <=> L-Serine + Orthophosphate (R00582, EC 3.1.3.3). Catalysed by phosphoserine phosphatase: BMF35_a1804.
* Ethanol <=> Acetaldehyde. Ethanol + NAD+ <=> Acetaldehyde + NADH + H+ (R00754, EC 1.1.1.1). Catalysed by S-(hydroxymethyl)glutathione dehydrogenase / alcohol dehydrogenase: BMF35_a0960.
* D-Fructose 1-phosphate <=> Glycerone phosphate. D-Fructose 1-phosphate <=> Glycerone phosphate + D-Glyceraldehyde (R02568, EC 4.1.2.13). Catalysed by fructose-bisphosphate aldolase, class I: BMF35_a1757; fructose-bisphosphate aldolase, class II: BMF35_a0337.
* beta-D-Glucose <=> beta-D-Glucose 6-phosphate. ATP + beta-D-Glucose <=> ADP + beta-D-Glucose 6-phosphate (R01600, EC 2.7.1.2). Catalysed by glucokinase: BMF35_b0136.
* alpha-D-Glucose <=> alpha-D-Glucose 6-phosphate. ATP + alpha-D-Glucose <=> ADP + alpha-D-Glucose 6-phosphate (R01786, EC 2.7.1.2). Catalysed by glucokinase: BMF35_b0136.
* D-Glucuronate <=> D-Fructuronate (R01482, EC 5.3.1.12). Catalysed by glucuronate isomerase: BMF35_a0067.
* Pyridoxamine <=> Pyridoxal. Pyridoxamine + H2O + Oxygen <=> Pyridoxal + Ammonia + Hydrogen peroxide (R01710, EC 1.4.3.5). Catalysed by pyridoxamine 5'-phosphate oxidase: BMF35_a0737, BMF35_a2266.
* Pyridoxine <=> Pyridoxal. Pyridoxine + Oxygen <=> Pyridoxal + Hydrogen peroxide (R01711, EC 1.4.3.5). Catalysed by pyridoxamine 5'-phosphate oxidase: BMF35_a0737, BMF35_a2266.
* L-Homoserine <=> O-Phospho-L-homoserine. ATP + L-Homoserine <=> ADP + O-Phospho-L-homoserine (R01771, EC 2.7.1.39). Catalysed by homoserine kinase type II: BMF35_a0232.
* O-Phospho-L-homoserine <=> L-Threonine. O-Phospho-L-homoserine + H2O <=> L-Threonine + Orthophosphate (R01466, EC 4.2.3.1). Catalysed by threonine synthase: BMF35_a1375.
* L-Threonine <=> Glycine. L-Threonine <=> Glycine + Acetaldehyde (R00751, EC 4.1.2.48). Catalysed by threonine aldolase: BMF35_a0769.
* L-Homoserine <=> L-Aspartate 4-semialdehyde. L-Homoserine + NAD+ <=> L-Aspartate 4-semialdehyde + NADH + H+ (R01773, EC 1.1.1.3). Catalysed by homoserine dehydrogenase: BMF35_a0793.
* L-Homoserine <=> L-Aspartate 4-semialdehyde. L-Homoserine + NADP+ <=> L-Aspartate 4-semialdehyde + NADPH + H+ (R01775, EC 1.1.1.3). Catalysed by homoserine dehydrogenase: BMF35_a0793.
* L-Homoserine <=> O-Succinyl-L-homoserine. Succinyl-CoA + L-Homoserine <=> CoA + O-Succinyl-L-homoserine (R01777, EC 2.3.1.46). Catalysed by homoserine O-acetyltransferase/O-succinyltransferase: BMF35_a0955.
* D-Mannonate <=> D-Fructuronate. D-Mannonate + NAD+ <=> D-Fructuronate + NADH + H+ (R02454, EC 1.1.1.57). Catalysed by fructuronate reductase: BMF35_a0063.
* N-Succinyl-LL-2,6-diaminoheptanedioate <=> LL-2,6-Diaminoheptanedioate. N-Succinyl-LL-2,6-diaminoheptanedioate + H2O <=> Succinate + LL-2,6-Diaminoheptanedioate (R02734, EC 3.5.1.18). Catalysed by succinyl-diaminopimelate desuccinylase: BMF35_b0218.
* LL-2,6-Diaminoheptanedioate <=> meso-2,6-Diaminoheptanedioate (R02735, EC 5.1.1.7). Catalysed by diaminopimelate epimerase: BMF35_a2162.
* meso-2,6-Diaminoheptanedioate <=> L-Lysine. meso-2,6-Diaminoheptanedioate <=> L-Lysine + CO2 (R00451, EC 4.1.1.20). Catalysed by diaminopimelate decarboxylase: BMF35_a1355, BMF35_a2046.
* D-Allose 6-phosphate <=> D-Allulose 6-phosphate (R09030, EC 5.3.1.6). Catalysed by ribose 5-phosphate isomerase B: BMF35_a1827.
* 3-Hydroxy-3-(4-methylpent-3-en-1-yl)glutaryl-CoA <=> 7-Methyl-3-oxo-6-octenoyl-CoA. 3-Hydroxy-3-(4-methylpent-3-en-1-yl)glutaryl-CoA <=> 7-Methyl-3-oxo-6-octenoyl-CoA + Acetate (R08090, EC 4.1.3.4). Catalysed by hydroxymethylglutaryl-CoA lyase: BMF35_a1260.
* 7-Methyl-3-oxo-6-octenoyl-CoA <=> 5-Methylhex-4-enoyl-CoA + Acetyl-CoA. 7-Methyl-3-oxo-6-octenoyl-CoA + CoA <=> 5-Methylhex-4-enoyl-CoA + Acetyl-CoA (R08091, EC 2.3.1.16). Catalysed by acetyl-CoA acyltransferase: BMF35_a1593.
* (2E)-5-Methylhexa-2,4-dienoyl-CoA <=> 3-Hydroxy-5-methylhex-4-enoyl-CoA. (2E)-5-Methylhexa-2,4-dienoyl-CoA + H2O <=> 3-Hydroxy-5-methylhex-4-enoyl-CoA (R08093, EC 4.2.1.17). Catalysed by enoyl-CoA hydratase: BMF35_b0182.
* 5-Methyl-3-oxo-4-hexenoyl-CoA <=> 3-Methylcrotonyl-CoA. 5-Methyl-3-oxo-4-hexenoyl-CoA + CoA <=> 3-Methylcrotonyl-CoA + Acetyl-CoA (R08095, EC 2.3.1.16). Catalysed by acetyl-CoA acyltransferase: BMF35_a1593.
* O-Phospho-L-serine <=> 3-Phosphonooxypyruvate. O-Phospho-L-serine + 2-Oxoglutarate <=> 3-Phosphonooxypyruvate + L-Glutamate (R04173, EC 2.6.1.52). Catalysed by phosphoserine aminotransferase: BMF35_a1341.
* 2,3,4,5-Tetrahydrodipicolinate <=> (2S,4S)-4-Hydroxy-2,3,4,5-tetrahydrodipicolinate. 2,3,4,5-Tetrahydrodipicolinate + NAD+ + H2O <=> (2S,4S)-4-Hydroxy-2,3,4,5-tetrahydrodipicolinate + NADH + H+ (R04198, EC 1.17.1.8). Catalysed by 4-hydroxy-tetrahydrodipicolinate reductase: BMF35_b0223.
* 2,3,4,5-Tetrahydrodipicolinate <=> (2S,4S)-4-Hydroxy-2,3,4,5-tetrahydrodipicolinate. 2,3,4,5-Tetrahydrodipicolinate + NADP+ + H2O <=> (2S,4S)-4-Hydroxy-2,3,4,5-tetrahydrodipicolinate + NADPH + H+ (R04199, EC 1.17.1.8). Catalysed by 4-hydroxy-tetrahydrodipicolinate reductase: BMF35_b0223.
* Protoanemonin <=> cis-Acetylacrylate. Protoanemonin + H2O <=> cis-Acetylacrylate (R05510, EC 3.1.1.45). Catalysed by carboxymethylenebutenolidase: BMF35_a0689.
* 2,3,4,5-Tetrahydrodipicolinate <=> N-Succinyl-2-L-amino-6-oxoheptanedioate. Succinyl-CoA + 2,3,4,5-Tetrahydrodipicolinate + H2O <=> CoA + N-Succinyl-2-L-amino-6-oxoheptanedioate (R04365, EC 2.3.1.117). Catalysed by 2,3,4,5-tetrahydropyridine-2,6-dicarboxylate N-succinyltransferase: BMF35_a1178.
* N-Succinyl-LL-2,6-diaminoheptanedioate <=> N-Succinyl-2-L-amino-6-oxoheptanedioate. N-Succinyl-LL-2,6-diaminoheptanedioate + 2-Oxoglutarate <=> N-Succinyl-2-L-amino-6-oxoheptanedioate + L-Glutamate (R04475, EC 2.6.1.17). Catalysed by acetylornithine/N-succinyldiaminopimelate aminotransferase: BMF35_a0813.
* cis-4-Carboxymethylenebut-2-en-4-olide <=> 2-Maleylacetate. cis-4-Carboxymethylenebut-2-en-4-olide + H2O <=> 2-Maleylacetate (R03893, EC 3.1.1.45). Catalysed by carboxymethylenebutenolidase: BMF35_a0689.
* 1,2-Dichloroethane <=> 2-Chloroethanol. 1,2-Dichloroethane + H2O <=> 2-Chloroethanol + Hydrochloric acid (R05284, EC 3.8.1.5). Catalysed by haloalkane dehalogenase: BMF35_a1551.
* trans-1,3-Dichloropropene <=> trans-3-Chloro-2-propene-1-ol. trans-1,3-Dichloropropene + H2O <=> trans-3-Chloro-2-propene-1-ol + Hydrochloric acid (R05367, EC 3.8.1.5). Catalysed by haloalkane dehalogenase: BMF35_a1551.
* trans-3-Chloro-2-propene-1-ol <=> trans-3-Chloroallyl aldehyde. trans-3-Chloro-2-propene-1-ol + NAD+ <=> trans-3-Chloroallyl aldehyde + NADH + H+ (R05233, EC 1.1.1.1). Catalysed by S-(hydroxymethyl)glutathione dehydrogenase / alcohol dehydrogenase: BMF35_a0960.
* cis-1,3-Dichloropropene <=> cis-3-Chloro-2-propene-1-ol. cis-1,3-Dichloropropene + H2O <=> cis-3-Chloro-2-propene-1-ol + Hydrochloric acid (R05368, EC 3.8.1.5). Catalysed by haloalkane dehalogenase: BMF35_a1551.
* cis-3-Chloro-2-propene-1-ol <=> cis-3-Chloroallyl aldehyde. cis-3-Chloro-2-propene-1-ol + NAD+ <=> cis-3-Chloroallyl aldehyde + NADH + H+ (R05234, EC 1.1.1.1). Catalysed by S-(hydroxymethyl)glutathione dehydrogenase / alcohol dehydrogenase: BMF35_a0960.
* 1,3,4,6-Tetrachloro-1,4-cyclohexadiene <=> 2,4,5-Trichloro-2,5-cyclohexadiene-1-ol. 1,3,4,6-Tetrachloro-1,4-cyclohexadiene + H2O <=> 2,4,5-Trichloro-2,5-cyclohexadiene-1-ol + Hydrochloric acid (R05369, EC 3.8.1.5). Catalysed by haloalkane dehalogenase: BMF35_a1551.
* 2,4,5-Trichloro-2,5-cyclohexadiene-1-ol <=> 2,5-Dichloro-2,5-cyclohexadiene-1,4-diol. 2,4,5-Trichloro-2,5-cyclohexadiene-1-ol + H2O <=> 2,5-Dichloro-2,5-cyclohexadiene-1,4-diol + Hydrochloric acid (R05370, EC 3.8.1.5). Catalysed by haloalkane dehalogenase: BMF35_a1551.
* Benzoylacetyl-CoA <=> Benzoyl-CoA. Benzoylacetyl-CoA + CoA <=> Benzoyl-CoA + Acetyl-CoA (R05506, EC 2.3.1.16). Catalysed by acetyl-CoA acyltransferase: BMF35_a1593.
* Phenylpropanoate <=> cis-3-(Carboxy-ethyl)-3,5-cyclo-hexadiene-1,2-diol. Phenylpropanoate + Oxygen + NADH + H+ <=> cis-3-(Carboxy-ethyl)-3,5-cyclo-hexadiene-1,2-diol + NAD+ (R06782, EC 1.14.12.19). Catalysed by 3-phenylpropionate/trans-cinnamate dioxygenase ferredoxin reductase component: BMF35_a0541.
* cis-2-Chloro-4-carboxymethylenebut-2-en-1,4-olide <=> 2-Chloromaleylacetate. cis-2-Chloro-4-carboxymethylenebut-2-en-1,4-olide + H2O <=> 2-Chloromaleylacetate (R05511, EC 3.1.1.45). Catalysed by carboxymethylenebutenolidase: BMF35_a0689.
* trans-4-Carboxymethylenebut-2-en-4-olide <=> 2-Maleylacetate. trans-4-Carboxymethylenebut-2-en-4-olide + H2O <=> 2-Maleylacetate (R06838, EC 3.1.1.45). Catalysed by carboxymethylenebutenolidase: BMF35_a0689.
* D-Mannonate <=> 2-Dehydro-3-deoxy-D-gluconate. D-Mannonate <=> 2-Dehydro-3-deoxy-D-gluconate + H2O (R05606, EC 4.2.1.8). Catalysed by mannonate dehydratase: BMF35_a0053.
* 2,5-Dichloro-carboxymethylenebut-2-en-4-olide <=> 2,5-Dichloro-4-oxohex-2-enedioate. 2,5-Dichloro-carboxymethylenebut-2-en-4-olide + H2O <=> 2,5-Dichloro-4-oxohex-2-enedioate (R06835, EC 3.1.1.45). Catalysed by carboxymethylenebutenolidase: BMF35_a0689.
* 1-Hydroxymethylnaphthalene <=> 1-Naphthaldehyde. 1-Hydroxymethylnaphthalene + NAD+ <=> 1-Naphthaldehyde + NADH + H+ (R06917, EC 1.1.1.1). Catalysed by S-(hydroxymethyl)glutathione dehydrogenase / alcohol dehydrogenase: BMF35_a0960.
* (2-Naphthyl)methanol <=> 2-Naphthaldehyde. (2-Naphthyl)methanol + NAD+ <=> 2-Naphthaldehyde + NADH + H+ (R06927, EC 1.1.1.1). Catalysed by S-(hydroxymethyl)glutathione dehydrogenase / alcohol dehydrogenase: BMF35_a0960.
* 2-Phenylacetamide <=> Phenylacetic acid. 2-Phenylacetamide + H2O <=> Phenylacetic acid + Ammonia (R02540, EC 3.5.1.4). Catalysed by amidase: BMF35_a0288.
* Phenylacetonitrile <=> Phenylacetic acid. Phenylacetonitrile + 2 H2O <=> Phenylacetic acid + Ammonia (R07855, EC 3.5.5.1). Catalysed by nitrilase: BMF35_a1651.
* beta-1,2,3,4,5,6-Hexachlorocyclohexane <=> beta-2,3,4,5,6-Pentachlorocyclohexanol. beta-1,2,3,4,5,6-Hexachlorocyclohexane + H2O <=> beta-2,3,4,5,6-Pentachlorocyclohexanol + Hydrochloric acid (R07669, EC 3.8.1.5). Catalysed by haloalkane dehalogenase: BMF35_a1551.
* beta-2,3,4,5,6-Pentachlorocyclohexanol <=> beta-2,3,5,6-Tetrachloro-1,4-cyclohexanediol. beta-2,3,4,5,6-Pentachlorocyclohexanol + H2O <=> beta-2,3,5,6-Tetrachloro-1,4-cyclohexanediol + Hydrochloric acid (R07670, EC 3.8.1.5). Catalysed by haloalkane dehalogenase: BMF35_a1551.
* Thiobenzamide <=> Thiobenzamide S-oxide. Thiobenzamide + Oxygen + NADPH + H+ <=> Thiobenzamide S-oxide + NADP+ + H2O (R07836, EC 1.14.13.-). Catalysed by monooxygenase: BMF35_a1013.
* Thiobenzamide S-oxide <=> Thiobenzamide S,S-dioxide. Thiobenzamide S-oxide + NADPH + H+ + Oxygen <=> Thiobenzamide S,S-dioxide + NADP+ + H2O (R07837, EC 1.14.13.-). Catalysed by monooxygenase: BMF35_a1013.
* Benzonitrile <=> Benzoate. Benzonitrile + 2 H2O <=> Benzoate + Ammonia (R05591, EC 3.5.5.1). Catalysed by nitrilase: BMF35_a1651.
* Benzamide <=> Benzoate. Benzamide + H2O <=> Benzoate + Ammonia (R05590, EC 3.5.1.4). Catalysed by amidase: BMF35_a0288.
* Trinitrotoluene <=> 4-Hydroxylamino-2,6-dinitrotoluene. Trinitrotoluene + 2 NADPH + 2 H+ <=> 4-Hydroxylamino-2,6-dinitrotoluene + 2 NADP+ + H2O (R08014, EC 1.-.-.-). Catalysed by N-ethylmaleimide reductase: BMF35_a0409.
* Trinitrotoluene <=> 4-Hydroxylamino-2,6-dinitrotoluene. Trinitrotoluene + 2 NADH + 2 H+ <=> 4-Hydroxylamino-2,6-dinitrotoluene + 2 NAD+ + H2O (R08017, EC 1.-.-.-). Catalysed by N-ethylmaleimide reductase: BMF35_a0409.
* Trinitrotoluene <=> 2-Hydroxylamino-4,6-dinitrotoluene. Trinitrotoluene + 2 NADH + 2 H+ <=> 2-Hydroxylamino-4,6-dinitrotoluene + 2 NAD+ + H2O (R08042, EC 1.-.-.-). Catalysed by N-ethylmaleimide reductase: BMF35_a0409.
* 5-Fluoromuconolactone <=> 2-Maleylacetate. 5-Fluoromuconolactone + H2O <=> 2-Maleylacetate + Hydrofluoric acid (R08120, EC 3.1.1.45). Catalysed by carboxymethylenebutenolidase: BMF35_a0689.
* 4-Fluoromuconolactone <=> 2-Maleylacetate. 4-Fluoromuconolactone + H2O <=> 2-Maleylacetate + Hydrofluoric acid (R08121, EC 3.1.1.45). Catalysed by carboxymethylenebutenolidase: BMF35_a0689.
* 2,3,5-Trichlorodienelactone <=> 2,3,5-Trichloromaleylacetate. 2,3,5-Trichlorodienelactone + H2O <=> 2,3,5-Trichloromaleylacetate (R09136, EC 3.1.1.45). Catalysed by carboxymethylenebutenolidase: BMF35_a0689.
* 3-Chloro-2-methyldienelactone <=> 3-Chloro-2-methylmaleylacetate. 3-Chloro-2-methyldienelactone + H2O <=> 3-Chloro-2-methylmaleylacetate (R09220, EC 3.1.1.45). Catalysed by carboxymethylenebutenolidase: BMF35_a0689.
* 2-Chloro-5-methyl-cis-dienelactone <=> 2-Chloro-5-methylmaleylacetate. 2-Chloro-5-methyl-cis-dienelactone + H2O <=> 2-Chloro-5-methylmaleylacetate (R09222, EC 3.1.1.45). Catalysed by carboxymethylenebutenolidase: BMF35_a0689.
* 3,24-Dioxocholest-4-en-26-oyl-CoA <=> 3-Oxochol-4-en-24-oyl-CoA. 3,24-Dioxocholest-4-en-26-oyl-CoA + CoA <=> 3-Oxochol-4-en-24-oyl-CoA + Propanoyl-CoA (R13467, EC 2.3.1.16). Catalysed by acetyl-CoA acyltransferase: BMF35_a1593.
* 3,22-Dioxochol-4-en-24-oyl-CoA <=> 3-Oxopregnene-20-carboxyl-CoA. 3,22-Dioxochol-4-en-24-oyl-CoA + CoA <=> 3-Oxopregnene-20-carboxyl-CoA + Acetyl-CoA (R13471, EC 2.3.1.16). Catalysed by acetyl-CoA acyltransferase: BMF35_a1593.
* 3-[(3aS,4S,5R,7aS)-5-Hydroxy-7a-methyl-1-oxooctahydro-1H-inden-4-yl]-3-oxopropanoyl-CoA <=> (3aS,4S,5R,7aS)-5-Hydroxy-7a-methyl-1-oxooctahydro-1H-indene-4-carboxyl-CoA + Acetyl-CoA. 3-[(3aS,4S,5R,7aS)-5-Hydroxy-7a-methyl-1-oxooctahydro-1H-inden-4-yl]-3-oxopropanoyl-CoA + CoA <=> (3aS,4S,5R,7aS)-5-Hydroxy-7a-methyl-1-oxooctahydro-1H-indene-4-carboxyl-CoA + Acetyl-CoA (R13479, EC 2.3.1.16). Catalysed by acetyl-CoA acyltransferase: BMF35_a1593.
* 9-Carboxy-6-methyl-3,7-dioxononanoyl-CoA <=> 7-Carboxy-4-methyl-5-oxoheptanoyl-CoA. 9-Carboxy-6-methyl-3,7-dioxononanoyl-CoA + CoA <=> 7-Carboxy-4-methyl-5-oxoheptanoyl-CoA + Acetyl-CoA (R13483, EC 2.3.1.16). Catalysed by acetyl-CoA acyltransferase: BMF35_a1593.

[Other genes on the map]
* BMF35_a0191: Ferredoxin, 2Fe-2S [K04755]

[Modules complete in this genome]
* Pentose phosphate pathway, non-oxidative phase, fructose-6P => ribose-5P (M00007)
* Entner-Doudoroff pathway, glucose-6P => glyceraldehyde-3P + pyruvate (M00008)
* CAM (Crassulacean acid metabolism), dark (M00168)
* CAM (Crassulacean acid metabolism), light (M00169)

[Related pathways]
* Glycolysis / Gluconeogenesis; Citrate cycle (TCA cycle); Pentose phosphate pathway; Fructose and mannose metabolism; Ascorbate and aldarate metabolism; Purine metabolism; Glycine, serine and threonine metabolism; Lysine biosynthesis; Lysine degradation; Tyrosine metabolism; Phenylalanine metabolism; Chlorocyclohexane and chlorobenzene degradation; Benzoate degradation; Fluorobenzoate degradation; Inositol phosphate metabolism; Pyruvate metabolism; Toluene degradation; Chloroalkane and chloroalkene degradation; Naphthalene degradation; Aminobenzoate degradation; Glyoxylate and dicarboxylate metabolism; Nitrotoluene degradation; Styrene degradation; Methane metabolism; Carbon fixation by Calvin cycle; Other carbon fixation pathways; Vitamin B6 metabolism; Nicotinate and nicotinamide metabolism; Pinene, camphor and geraniol degradation; Nitrogen metabolism; Sulfur metabolism
